One subsystem of AGORA2 Escherichia coli KTE37, a genome-scale metabolic model of Escherichia coli KTE37, version 2.01: 3 reactions and 7 genes.

- L-cysteate(1-) + H+ → CO2 + Taurine in the cytosol. 3-Sulfoalanine Carboxy-Lyase (EC 4.1.1.15, 4.1.1.29), encoded by WP_001295380.1 or WP_000978648.1. Rhea 25224; KEGG R01682; MetaNetX MNXR101032.
- L-arginine + Taurine ⇌ Ornithine + Taurocyamine in the cytosol. L-arginine:taurine amidinotransferase, encoded by WG5_RS11300 or WG5_RS25425 or WG5_RS00885 or WG5_RS17510.
- H2O + Hypotaurine + NAD+ ⇌ H+ + NADH + Taurine in the cytosol. Hypotaurine:NAD+ Oxidoreductase, encoded by WP_000160795.1. MetaNetX MNXR105333.

Genes: WP_001295380.1, WP_000978648.1, WG5_RS11300, WG5_RS25425, WG5_RS00885, WG5_RS17510, WP_000160795.1

Subsystem: Taurine and hypotaurine metabolism